One subsystem of iPN730_A (itsamit/Lachancea-kluyveri), a genome-scale metabolic model of an organism or community that the file does not name: 5 reactions and 6 genes.
The model file names no subsystems; reactions are grouped by the subsystem or pathway that their identifiers have in BiGG, VMH, KEGG or MetaCyc, so a group may be only a fragment of its pathway.

1. C s24 sterol reductase endoplamic reticular, EC 1.3.1.71
   5 7 22 2428 Ergostatetraenol + H plus + NADPH => NADP + Ergosterol  (endoplasmic_Reticulum)
   Genes: G_PCCGCIGL_08015

2. lanosterol synthase, EC 5.4.99.7
   Squalene 2 3 oxide => Lanosterol  (cytosol)
   Genes: G_PCCGCIGL_06015

3. S adenosyl methionine delta 24 sterol c methyltransferase, EC 2.1.1.41
   Zymosterol + S Adenosyl L methionine => Fecosterol + S Adenosyl homocysteine + H plus  (cytosol)
   Genes: G_PCCGCIGL_05775

4. C-8 sterol isomerase
   Fecosterol => Episterol  (cytosol)
   Genes: G_PCCGCIGL_00139

5. Squalene epoxidase endoplasmic reticular NADP, EC 1.14.13.132, 1.14.99.7
   Supraene + O2 + H plus + NADPH => Squalene 2 3 oxide + NADP + H2O  (endoplasmic_Reticulum)
   Genes: G_PCCGCIGL_06125 or G_PCCGCIGL_06286

Genes: G_PCCGCIGL_00139, G_PCCGCIGL_08015, G_PCCGCIGL_06015, G_PCCGCIGL_05775, G_PCCGCIGL_06125, G_PCCGCIGL_06286

Subsystem: Steroid biosynthesis